Chloroalkane and chloroalkene degradation - Neisseria meningitidis WUE 2594 (serogroup A)
KEGG pathway nmw00625
Organism: Neisseria meningitidis WUE 2594 (serogroup A) (Prokaryotes > Bacteria > Betaproteobacteria > Neisseria)
Projected from a reference pathway through KEGG orthologs, so not all of it need apply to this organism.
Class: Metabolism > Xenobiotics biodegradation and metabolism

Reactions
trans-3-Chloro-2-propene-1-ol => trans-3-Chloroallyl aldehyde. trans-3-Chloro-2-propene-1-ol + NAD+ <=> trans-3-Chloroallyl aldehyde + NADH + H+ (R05233, EC 1.1.1.1). Catalysed by S-(hydroxymethyl)glutathione dehydrogenase / alcohol dehydrogenase: NMAA_1035; alcohol dehydrogenase, propanol-preferring: NMAA_0389.
cis-3-Chloro-2-propene-1-ol => cis-3-Chloroallyl aldehyde. cis-3-Chloro-2-propene-1-ol + NAD+ <=> cis-3-Chloroallyl aldehyde + NADH + H+ (R05234, EC 1.1.1.1). Catalysed by S-(hydroxymethyl)glutathione dehydrogenase / alcohol dehydrogenase: NMAA_1035; alcohol dehydrogenase, propanol-preferring: NMAA_0389.
